Valine, leucine and isoleucine biosynthesis in an organism or community that the file does not name
Subsystem of 699035.5.PATRIC.KEGGprot.bhi (csbl/cdifficile_diet_interactions), a genome-scale metabolic model of an organism or community that the file does not name. It holds 14 reactions and 10 genes.
The model file names no subsystems; reactions are grouped by the subsystem or pathway that their identifiers have in BiGG, VMH, KEGG or MetaCyc, so a group may be only a fragment of its pathway.
The model names genes by KEGG entries, such as cdf:CD630_09900. These are probably homologs, not this organism's own genes.

- D-Citramalate <-> H2O + Citraconate in the cytosol. (R)-2-Methylmalate Hydro-Lyase (EC 4.2.1.35), encoded by cdf:CD630_09900 or cdf:CD630_09910.
- Citraconate + H2O <-> D-erythro-3-Methylmalate in the cytosol. 2-methylmaleate hydratase, encoded by cdf:CD630_09900 or cdf:CD630_09910.
- NAD + D-erythro-3-Methylmalate -> NADH + CO2 + 2-Oxobutyrate in the cytosol. (2R,3S)-3-methylmalate:NAD+ oxidoreductase (EC 1.1.1.85), encoded by cdf:CD630_09920.
- Pyruvate + H+ + 2-Oxobutyrate <-> CO2 + 2-Aceto-2-hydroxybutanoate in the cytosol. Acetolactate Synthase (EC 2.2.1.6), encoded by cdc:CD196_1437.
- 2-Aceto-2-hydroxybutanoate <-> (R)-3-Hydroxy-3-methyl-2-oxopentanoate in the cytosol. (S)-2-Aceto-2-hydroxybutanoate:NADP+ oxidoreductase (isomerizing) (EC 1.1.1.86, 5.4.99.3), encoded by cdc:CD196_1436.
- 2,3-Dihydroxy-3-methylvalerate + NADP <-> NADPH + H+ + (R)-3-Hydroxy-3-methyl-2-oxopentanoate in the cytosol. (R)-2,3-Dihydroxy-3-methylpentanoate:NADP+ oxidoreductase (EC 1.1.1.86), encoded by cdc:CD196_1436.
- 3-Isopropylmalate <-> H2O + 2-Isopropylmaleate in the cytosol. Isopropylmalate Isomerase (EC 4.2.1.33), encoded by cdf:CD630_09900 or cdf:CD630_09910.
- 2-Isopropylmalate <-> 2-Isopropylmaleate + H2O in the cytosol. Isopropylmalate Isomerase (EC 4.2.1.33), encoded by cdf:CD630_09900 or cdf:CD630_09910.
- (2S)-2-hydroxy-2-methyl-3-oxobutanoate <-> 2-Oxo-3-hydroxyisovalerate in the cytosol. (S)-2-Acetolactate methylmutase (EC 1.1.1.86, 5.4.99.3), encoded by cdc:CD196_1436.
- NADP + 2,3-Dihydroxy-isovalerate <-> NADPH + H+ + 2-Oxo-3-hydroxyisovalerate in the cytosol. (R)-2,3-Dihydroxy-3-methylbutanoate:NADP+ oxidoreductase (EC 1.1.1.86), encoded by cdc:CD196_1436.
- 2,3-Dihydroxy-3-methylvalerate -> 3MOP + H2O in the cytosol. Dihydroxy-Acid Dehydratase (EC 4.2.1.9), encoded by cdc:CD196_1884 or cdf:CD630_20140.
- NAD + 3-Isopropylmalate <-> 2-isopropyl-3-oxosuccinate + NADH + H+ in the cytosol. (2R,3S)-3-isopropylmalate:NAD+ oxidoreductase (EC 1.1.1.85), encoded by cdf:CD630_09920.
- L-Valine + Pyruvate <-> L-Alanine + 3-Methyl-2-oxobutanoate in the cytosol. Valine--Pyruvate Aminotransferase (EC 2.6.1.66), encoded by bbp:BBPR_0840.
- H2O + Acetyl-CoA + 3-Methyl-2-oxobutanoate -> CoA + H+ + 2-Isopropylmalate in the cytosol. 2-Isopropylmalate Synthase (EC 2.3.3.13, 4.1.3.12), encoded by cdc:CD196_0862 or csci:HDCHBGLK_03218.